Lahtvee2016 - Automatically generated model for S. cerevisiae - temp38_3 (BioModels MODEL1511100030): Xchange reactions
Organism: Saccharomyces cerevisiae
260 reactions.

1. Growth (r1348)
   biomass [cytosol] → biomass [extracellular]

Boundary reactions, boundary, leaves the system: 2-methylbutyl acetate; 2-methylbutyraldehyde; 4,4-dimethylzymosterol; acetaldehyde; acetate; adenosine; adenine; 2-oxoglutarate; 5-aminolevulinate; L-alanine; 8-amino-7-oxononanoate; D-arabinose; L-arginine; L-asparagine; L-aspartate; allantoin; allantoate; biomass; biotin; decanoic acid; lauric acid; myristic acid; tetradecanoyl-9-ene acid; palmitic acid; hexadecanoyl-9-ene acid; stearic acid; octadecanoyl-9-ene acid; C24 acid; C26 acid; carnitinium; choline; citrate; CO2; L-cysteine; cytidine; cytosine; 7,8-diaminononanoate; deoxyadenosine; deoxycytidine; deoxyguanosine; deoxyinosine; dipeptide; dTTP; thymidine; deoxyuridine; episterol; ergosta-5,7,22,24(28)-tetraen-3beta-ol; ergosterol; ethanolamine; ethanol; fecosterol; formate; D-fructose; beta-D-fucose; fumarate; D-glucosamine 6-phosphate; gamma-aminobutyrate; D-galactose; glycolaldehyde; glucosamine; alpha-D-glucose; L-glutamine; L-glucitol; L-glutamate; glycerol; glycine; guanine; glycerophosphatidylcholine; glycerophosphatidyl-D-myo-inositol; guanosine; H(+); L-histidine; hypoxanthine; L-isoleucine; inosine; potassium; (R)-lactate; lanosterol; L-leucine; L-lysine; malate; alpha-D-mannose; melibiose; L-methionine; myo-inositol; maltose; S-methyl-L-methionine; D-mannitol; N-acetyl-D-glucosamine; sodium; NH3; nicotinamide mononucleotide; O2; oxidized glutathione; oligopeptide; L-ornithine; adenosine 3',5'-bisphosphate; peptide; L-phenylalanine; phosphate; (R)-pantothenate; L-proline; putrescine; pyruvate; riboflavin; D-ribose; D-rhamnose; S-adenosyl-L-methionine; L-serine; sulfate; spermidine; spermine; succinate; sucrose; thiamin; L-threonine; thymine; alpha,alpha-trehalose; L-tryptophan; L-tyrosine; uracil; urea; uridine; L-valine; pyridoxine; xanthine; xanthosine; D-xylose; zymosterol; D-serine.

Boundary reactions, extracellular, leaves the system: 2-methylbutyl acetate; 4,4-dimethylzymosterol; acetaldehyde; acetate; adenosine; adenine; 2-oxoglutarate; 5-aminolevulinate; L-alanine; 8-amino-7-oxononanoate; D-arabinose; L-arginine; L-asparagine; L-aspartate; allantoin; allantoate; biomass; biotin; decanoic acid; lauric acid; myristic acid; tetradecanoyl-9-ene acid; palmitic acid; hexadecanoyl-9-ene acid; stearic acid; octadecanoyl-9-ene acid; C24 acid; C26 acid; carnitinium; choline; citrate; CO2; L-cysteine; cytidine; cytosine; 7,8-diaminononanoate; deoxyadenosine; deoxycytidine; deoxyguanosine; deoxyinosine; dipeptide; dTTP; thymidine; deoxyuridine; episterol; ergosta-5,7,22,24(28)-tetraen-3beta-ol; ergosterol; ethanol; fecosterol; formate; D-fructose; beta-D-fucose; fumarate; D-glucosamine 6-phosphate; gamma-aminobutyrate; D-galactose; glycolaldehyde; glucosamine; alpha-D-glucose; L-glutamine; L-glucitol; L-glutamate; glycerol; glycine; guanine; glycerophosphatidylcholine; glycerophosphatidyl-D-myo-inositol; guanosine; H(+); L-histidine; hypoxanthine; L-isoleucine; inosine; potassium; (R)-lactate; lanosterol; L-leucine; L-lysine; malate; alpha-D-mannose; melibiose; L-methionine; myo-inositol; maltose; S-methyl-L-methionine; D-mannitol; N-acetyl-D-glucosamine; sodium; NH3; nicotinamide mononucleotide; O2; oxidized glutathione; oligopeptide; L-ornithine; adenosine 3',5'-bisphosphate; peptide; L-phenylalanine; phosphate; (R)-pantothenate; L-proline; putrescine; pyruvate; riboflavin; D-ribose; D-rhamnose; S-adenosyl-L-methionine; L-serine; sulfate; spermidine; spermine; succinate; sucrose; thiamin; L-threonine; thymine; alpha,alpha-trehalose; L-tryptophan; L-tyrosine; uracil; urea; uridine; L-valine; pyridoxine; xanthine; xanthosine; D-xylose; zymosterol; D-serine; H2O.